A KEGG organism pathway
Organism: Treponema paraluiscuniculi L2 (Prokaryotes > Bacteria > Spirochaetota > Treponema)
The steps and any description are KEGG's general ones. This genome's genes are matched to them by orthology.
Only part of this genome's gene assignments is listed here.

[Genes]
  mraY (TPLL2_0345): phospho-N-acetylmuramoyl-pentapeptide-transferase [K01000; EC 2.7.8.13]
  alr (TPLL2_0681): alanine racemase [K01775; EC 5.1.1.1]
  ddl (TPLL2_0670): D-alanine--D-alanine ligase [K01921; EC 6.3.2.4]
  murF (TPLL2_0386): UDP-N-acetylmuramoyl-tripeptide--D-alanyl-D-alanine ligase [K01929; EC 6.3.2.10]
  murG (TPLL2_0523): undecaprenyldiphospho-muramoylpentapeptide beta-N-acetylglucosaminyltransferase [K02563; EC 2.4.1.227]
  vanY (TPLL2_0221): serine-type D-Ala-D-Ala carboxypeptidase [K07260; EC 3.4.17.14]

Name of this pathway: Vancomycin resistance - Treponema paraluiscuniculi L2
KEGG pathway tpaa01502
Class: Human Diseases > Drug resistance: antimicrobial
